starch degradation II in an organism or community that the file does not name
Subsystem of filtered-Reactions.tbl (DriesClose/Validation-PaRMMoSaHN), a genome-scale metabolic model of an organism or community that the file does not name. It holds 4 reactions and 2 genes.

reaction | equation | compartment | EC | gene rule | PMID
rxn08126_c0: Amylomaltase (maltotriose) | Maltose + Amylotriose <-> D-Glucose + Maltotetraose | cytosol | 2.4.1.25, 2.4.1.3 | MAHDIM_08105 or MAHDIM_09455 | -
rxn08127_c0: Amylomaltase (maltotetraose) | Maltose + Maltotetraose <-> D-Glucose + Maltopentaose | cytosol | 2.4.1.25, 2.4.1.3 | MAHDIM_08105 or MAHDIM_09455 | -
rxn08128_c0: Amylomaltase (maltopentaose) | Maltose + Maltopentaose <-> D-Glucose + Maltohexaose | cytosol | 2.4.1.25, 2.4.1.3 | MAHDIM_08105 or MAHDIM_09455 | -
rxn08129_c0: Amylomaltase (maltohexaose) | Maltose + Maltohexaose <-> D-Glucose + Maltoheptaose | cytosol | 2.4.1.25, 2.4.1.3 | MAHDIM_08105 or MAHDIM_09455 | -